One subsystem of AGORA2 Eisenbergiella nov ERR2221109, a genome-scale metabolic model of Eisenbergiella nov ERR2221109, version 2.01: 24 reactions and 15 genes.

reaction | equation | compartment | EC | gene rule | PMID
Cobinamide adenyltransferase | ATP + Cobinamide + H+ <-> Adenosyl cobinamide + triphosphate(5-) | cytosol | 2.5.1.17 | ERR2221109.contigs.RAST.CDS.376 or ERR2221109.contigs.RAST.CDS.2235 | -
Adenosyl cobinamide kinase | Adenosyl cobinamide + ATP -> Adenosyl cobinamide phosphate + ADP + H+ | cytosol | 2.7.1.156 | ERR2221109.contigs.RAST.CDS.4601 | -
Adenosyl cobinamide phosphate guanyltransferase | Adenosyl cobinamide phosphate + GTP + H+ -> Adenosine-GDP-cobinamide + Diphosphate | cytosol | 2.7.1.156 | ERR2221109.contigs.RAST.CDS.4601 | -
Adenosylcobalamin 5-phosphate synthase | Adenosine-GDP-cobinamide + N1-(alpha-D-ribosyl)-5,6-dimethylbenzimidazole -> Adenosylcobalamin + GMP + H+ | cytosol | 3.1.3.73 | ERR2221109.contigs.RAST.CDS.4602 | -
Adenosyl cobinamide kinase (GTP) | Adenosyl cobinamide + GTP -> Adenosyl cobinamide phosphate + GDP + H+ | cytosol | 2.7.1.156 | ERR2221109.contigs.RAST.CDS.4601 | -
NADH cobIIalamin oxidoreductase | 2 Cob(I)alamin + H+ + NAD+ <-> 2 Cob(II)alamin + NADH | cytosol | 1.16.1.4 | ERR2221109.contigs.RAST.CDS.6727 | -
precorrin-2 C20-methyltransferase | S-Adenosyl-L-methionine + cobalt-precorrin 2 -> S-Adenosyl-L-homocysteine + cobalt-precorrin 3 + H+ | cytosol | 2.1.1.130 | ERR2221109.contigs.RAST.CDS.4593 | -
S adenosyl L methionine precorrin 1 C methyltransferase | S-Adenosyl-L-methionine + Precorrin 1 <-> S-Adenosyl-L-homocysteine + dihydrosirohydrochlorin | cytosol | - | ERR2221109.contigs.RAST.CDS.3849 or ERR2221109.contigs.RAST.CDS.3851 | -
S adenosyl L methionine uroporphyrinogen III C methyltransferase | S-Adenosyl-L-methionine + Uroporphyrinogen III <-> S-Adenosyl-L-homocysteine + H+ + Precorrin 1 | cytosol | - | ERR2221109.contigs.RAST.CDS.3849 or ERR2221109.contigs.RAST.CDS.3851 | -
precorrin-2 C20-methyltransferase | S-Adenosyl-L-methionine + dihydrosirohydrochlorin -> S-Adenosyl-L-homocysteine + H+ + Precorrin 3 A | cytosol | 2.1.1.130 | ERR2221109.contigs.RAST.CDS.4593 | -
precorrin-3B C17-methyltransferase | S-Adenosyl-L-methionine + cobalt-precorrin 3 -> S-Adenosyl-L-homocysteine + cobalt-precorrin 4 | cytosol | 2.1.1.131 | ERR2221109.contigs.RAST.CDS.4597 | -
precorrin-4 C11-methyltransferase | S-Adenosyl-L-methionine + cobalt-precorrin 4 -> S-Adenosyl-L-homocysteine + cobalt-precorrin 5 + H+ | cytosol | 2.1.1.133 | ERR2221109.contigs.RAST.CDS.4595 | -
precorrin-8X methylmutase | cobalt-precorrin 8 <-> Cobyrinate | cytosol | 5.4.1.2 | ERR2221109.contigs.RAST.CDS.4608 | -
Oxygen Independent coproporphyrinogen-III oxidase | 2 S-Adenosyl-L-methionine + Coproporphyrinogen III -> 2 CO2 + 2 5-Deoxyadenosine + 2 L-methionine + Protoporphyrinogen IX | cytosol | 1.3.99.22 | - | -
cob(I)yrinic acid a,c-diamide adenosyltransferase | ATP + Cob(I)yrinate a,c diamide + H+ -> Adenosyl cobyrinate diamide + triphosphate(5-) | cytosol | 2.5.1.17 | ERR2221109.contigs.RAST.CDS.2235 or ERR2221109.contigs.RAST.CDS.376 | -
adenosylcobyric acid synthase (glutamine-hydrolysing) | Adenosyl cobyrinate diamide + 4 ATP + 4 L-glutamine + 4 H2O -> adenosyl-cobyric acid + 4 ADP + 4 L-glutamate + 4 H+ + 4 phosphate | cytosol | 6.3.5.10 | ERR2221109.contigs.RAST.CDS.4607 | -
adenosylcobinamide-phosphate synthase | adenosyl-cobyric acid + 1-Aminopropan-2-ol + ATP -> Adenosyl cobinamide + ADP + H+ + phosphate | cytosol | 6.3.1.10 | ERR2221109.contigs.RAST.CDS.4605 | -
adenosylcobinamide-phosphate synthase | adenosyl-cobyric acid + D-1-Aminopropan-2-ol O-phosphate + ATP -> Adenosyl cobinamide phosphate + ADP + H+ + phosphate | cytosol | 6.3.1.10 | ERR2221109.contigs.RAST.CDS.4605 | -
precorrin-3B C17-methyltransferase | S-Adenosyl-L-methionine + Precorrin 3B -> S-Adenosyl-L-homocysteine + 3 H+ + Precorrin 4 | cytosol | 2.1.1.131 | ERR2221109.contigs.RAST.CDS.4597 | -
precorrin-4 C11-methyltransferase | S-Adenosyl-L-methionine + Precorrin 4 -> S-Adenosyl-L-homocysteine + H+ + Precorrin 5 | cytosol | 2.1.1.133 | ERR2221109.contigs.RAST.CDS.4595 | -
precorrin-8X methylmutase | H+ + Precorrin 8 -> Hydrogenobyrinate | cytosol | 5.4.1.2 | ERR2221109.contigs.RAST.CDS.4608 | -
alpha-ribazole 5-phosphate phosphatase | N1-(5-Phospho-alpha-D-ribosyl)-5,6-dimethylbenzimidazole + H2O -> phosphate + N1-(alpha-D-ribosyl)-5,6-dimethylbenzimidazole | cytosol | 3.1.3.- | ERR2221109.contigs.RAST.CDS.4604 | -
sirohydrochlorin ferrochelatase | Fe2+ + sirohydrochlorin -> 3 H+ + Siroheme | cytosol | 2.1.1.107, 1.3.1.76, 4.99.1.4 | ERR2221109.contigs.RAST.CDS.3851 | -
threonine-phosphate decarboxylase | H+ + L-Threonine O-3-phosphate -> D-1-Aminopropan-2-ol O-phosphate + CO2 | cytosol | 4.1.1.81 | ERR2221109.contigs.RAST.CDS.4606 | -

Genes: ERR2221109.contigs.RAST.CDS.4601, ERR2221109.contigs.RAST.CDS.4605, ERR2221109.contigs.RAST.CDS.4607, ERR2221109.contigs.RAST.CDS.4602, ERR2221109.contigs.RAST.CDS.376, ERR2221109.contigs.RAST.CDS.2235, ERR2221109.contigs.RAST.CDS.6727, ERR2221109.contigs.RAST.CDS.4593, ERR2221109.contigs.RAST.CDS.4597, ERR2221109.contigs.RAST.CDS.4595, ERR2221109.contigs.RAST.CDS.4608, ERR2221109.contigs.RAST.CDS.3849, ERR2221109.contigs.RAST.CDS.3851, ERR2221109.contigs.RAST.CDS.4604, ERR2221109.contigs.RAST.CDS.4606

Subsystem: Vitamin B12 metabolism